One subsystem of AGORA2 Streptococcus agalactiae MRI Z1 022, a genome-scale metabolic model of Streptococcus agalactiae MRI Z1 022, version 2.01: 16 reactions and 24 genes.

reaction | equation | compartment | EC | gene rule | PMID
5-dehydro-D-gluconate reductase | 5-Dehydro-D-gluconate + H+ + NADPH <=> D-gluconate + NADP+ | cytosol | 1.1.1.69 | WP_000139169.1 | -
Deoxyribokinase | ATP + 2-deoxy-D-ribose => 2-deoxy-D-ribose 5-phosphate(2-) + ADP + H+ | cytosol | 2.7.1.15 | SAG0140_RS114300 or WP_000065863.1 | -
2-Deoxy-D-ribose-5-phosphate acetaldehyde-lyase | 2-deoxy-D-ribose 5-phosphate(2-) <=> Acetaldehyde + Glyceraldehyde 3-phosphate | cytosol | 4.1.2.4 | SAG0140_RS113780 | -
2-dehydro-3-deoxy-D-gluconate-6-phosphate | 2-Dehydro-3-deoxy-D-gluconate 6-phosphate <=> Glyceraldehyde 3-phosphate + Pyruvate | cytosol | 4.1.2.14 | 1154864.3.1214_1.peg or 1154864.3.665_1.peg | -
Transaldolase | Glyceraldehyde 3-phosphate + Sedoheptulose 7-phosphate <=> D-Erythrose 4-phosphate + D-Fructose 6-phosphate | cytosol | 2.2.1.2 | 1154864.3.1170_41.peg | -
Sedoheptulose 1,7-bisphosphate D-glyceraldehyde-3-phosphate-lyase | Sedoheptulose 1,7-bisphosphate <=> Dihydroxyacetone phosphate + D-Erythrose 4-phosphate | cytosol | 4.1.2.13 | SAG0140_RS114340 | -
Transketolase | D-Erythrose 4-phosphate + D-xylulose 5-phosphate(2-) <=> D-Fructose 6-phosphate + Glyceraldehyde 3-phosphate | cytosol | 2.2.1.1 | 1154864.3.2118_44.peg or 1154864.3.2119_43.peg or 1154864.3.2237_42.peg | -
Transketolase | alpha-D-Ribose 5-phosphate + D-xylulose 5-phosphate(2-) <=> Glyceraldehyde 3-phosphate + Sedoheptulose 7-phosphate | cytosol | 2.2.1.1 | 1154864.3.2118_44.peg or 1154864.3.2119_43.peg or 1154864.3.2237_42.peg | -
ATPSedoheptulose 7-phosphate 1-phosphotransferase | ATP + Sedoheptulose 7-phosphate => ADP + H+ + Sedoheptulose 1,7-bisphosphate | cytosol | 2.7.1.11 | SAG0140_RS122205 or SAG0140_RS117370 | -
ATP:Sedoheptulose 1-Phosphotransferase | Sedoheptulose + ATP <=> Sedoheptulose 1-phosphate + ADP + H+ | cytosol | 2.7.1.3 | SAG0140_RS122160 | -
Ribokinase | ATP + D-ribose => ADP + H+ + alpha-D-Ribose 5-phosphate | cytosol | 2.7.1.15 | WP_000065863.1 or SAG0140_RS114300 | -
Phosphoribosylpyrophosphate Synthetase | ATP + alpha-D-Ribose 5-phosphate <=> AMP + H+ + 5-Phospho-alpha-D-ribose 1-diphosphate | cytosol | 2.7.6.1 | SAG0140_RS121420 or SAG0140_RS115075 | -
Ribose-5-Phosphate Isomerase | alpha-D-Ribose 5-phosphate <=> D-ribulose 5-phosphate(2-) | cytosol | 5.3.1.6 | 1154864.3.1427_39.peg | -
Ribulose 5-Phosphate 3-Epimerase | D-ribulose 5-phosphate(2-) <=> D-xylulose 5-phosphate(2-) | cytosol | 5.1.3.1 | (SAG0140_RS117660 or rpe [WP_000106173.1]) or (SAG0140_RS116680 or WP_000139165.1) | -
D-Ribulokinase | ATP + D-ribulose => ADP + H+ + D-ribulose 5-phosphate(2-) | cytosol | 2.7.1.47 | SAG0140_RS120650 or WP_000280417.1 | -
Xylulokinase | ATP + D-xylulose => ADP + H+ + D-xylulose 5-phosphate(2-) | cytosol | 2.7.1.17 | SAG0140_RS117485 | -

Genes: WP_000139169.1, SAG0140_RS114300, WP_000065863.1, SAG0140_RS113780, 1154864.3.1214_1.peg, 1154864.3.665_1.peg, SAG0140_RS114340, SAG0140_RS122160, SAG0140_RS122205, SAG0140_RS117370, SAG0140_RS121420, SAG0140_RS115075, SAG0140_RS120650, WP_000280417.1, SAG0140_RS117660, rpe, SAG0140_RS116680, WP_000139165.1, 1154864.3.1427_39.peg, 1154864.3.1170_41.peg, 1154864.3.2118_44.peg, 1154864.3.2119_43.peg, 1154864.3.2237_42.peg, SAG0140_RS117485

Subsystem: Pentose phosphate pathway